Benzoate degradation in Oligella ureolytica DSM 18253
Subsystem of 1122619.3 (emmamglass/ProbioticsAndWomensHealth), a genome-scale metabolic model of Oligella ureolytica DSM 18253. It holds 20 reactions and 28 genes.
The model file names no subsystems; reactions are grouped by the subsystem or pathway that their identifiers have in BiGG, VMH, KEGG or MetaCyc, so a group may be only a fragment of its pathway.
The model names genes by KEGG entries, such as phn:PAEH1_07125. These are probably homologs, not this organism's own genes.

1. 4-Hydroxy-4-Methyl-2-Oxoglutarate Pyruvate-Lyase (Pyruvate-Forming), EC 4.1.3.17
   Parapyruvate ⇌ 2 Pyruvate  (cytosol)
   Genes: phn:PAEH1_07125 or bmd:BMD_3681 or nda:Ndas_1131

2. 4-Carboxy-4-Hydroxy-2-Oxoadipate Oxaloacetate-Lyase (Pyruvate-Forming), EC 4.1.3.17
   4-Carboxy-4-hydroxy-2-oxoadipate ⇌ Pyruvate + Oxaloacetate  (cytosol)
   Genes: phn:PAEH1_07125 or bmd:BMD_3681 or nda:Ndas_1131

3. benzoate 1,2-dioxygenase, EC 1.14.12.10
   NADH + O2 + H+ + Benzoate → cis-1,2-dihydroxybenzoate + NAD  (cytosol)
   Genes: our:CEQ07_11085 or our:CEQ07_11080 or hoh:Hoch_5279 or our:CEQ07_11090

4. (1R,6S)-1,6-Dihydroxycyclohexa-2,4-Diene-1-Carboxylate:Nad+ Oxidoreductase (Decarboxylating), EC 1.3.1.25
   cis-1,2-dihydroxybenzoate + NAD → NADH + CO2 + Catechol  (cytosol)
   Genes: our:CEQ07_11095

5. Catechol:oxygen 1,2-oxidoreductase(decyclizing), EC 1.13.11.1
   O2 + Catechol → cis,cis-Muconate + 2 H+  (cytosol)
   Genes: our:CEQ07_11075

6. 2,5-Dihydro-5-oxofuran-2-acetate lyase (decyclizing), EC 5.5.1.1
   cis,cis-Muconate + H+ ⇌ (+)-Muconolactone  (cytosol)
   Genes: our:CEQ07_11070

7. (S)-5-oxo-2,5-dihydrofuran-2-acetate delta3-delat2-isomerase, EC 5.3.3.4
   (+)-Muconolactone → 3-oxoadipate-enol-lactone  (cytosol)
   Genes: our:CEQ07_11125

8. 4-Carboxymethylbut-3-en-4-olide enol-lactonohydrolase, EC 3.1.1.24
   3-oxoadipate-enol-lactone + H2O ⇌ 3-Oxoadipate + H+  (cytosol)
   Genes: dit:C3V38_16605 or our:CEQ07_11120 or fpl:Ferp_0905

9. Succinyl-CoA:3-oxoadipate CoA-transferase, EC 2.8.3.6
   Succinyl-CoA + 3-Oxoadipate ⇌ Succinate + 3-Oxoadipyl-CoA  (cytosol)
   Genes: our:CEQ07_11105 or our:CEQ07_11110

10. rxn03898, EC 1.14.12.10
   NADPH + O2 + H+ + Benzoate → NADP + cis-1,2-dihydroxybenzoate  (cytosol)
   Genes: our:CEQ07_11085 or our:CEQ07_11080 or hoh:Hoch_5279 or our:CEQ07_11090

11. 2-Hydroxy-4-oxobutane-1,2,4-tricarboxylate 2,3-hydro-lyase, EC 4.2.1.83
   4-Carboxy-4-hydroxy-2-oxoadipate ⇌ 4-Oxalomesaconate + H2O  (cytosol)
   Genes: nbl:GJV52_09150

12. rxn07630, EC 5.3.3.10
   4-Oxalomesaconate ⇌ 4-Carboxy-2-hydroxyhexa-2,4-dienedioate  (cytosol)
   Genes: phn:PAEH1_07135

13. 2-Pyrone-4,6-dicarboxylate lactonohydrolase, EC 3.1.1.57
   H2O + 2-Pyrone-4,6-dicarboxylate ⇌ H+ + 4-Carboxy-2-hydroxyhexa-2,4-dienedioate  (cytosol)
   Genes: rht:NT26_0603 or phn:PAEH1_07120

14. 3-hydroxypimeloyl-CoA:NAD+ oxidoreductase, EC 1.1.1.259
   3-Hydroxypimelyl-CoA + NAD ⇌ 3-Ketopimelyl-CoA + NADH + H+  (cytosol)
   Genes: our:CEQ07_00290

15. dicarboxylate 3oxoacyl-coa thiolase (c7:0), EC 2.3.1.-
   3-Ketopimelyl-CoA + CoA ⇌ Glutaryl-CoA + Acetyl-CoA  (cytosol)
   Genes: ncu:F0U83_08835 or our:CEQ07_11115

16. 2-Carboxy-2,5-dihydro-5-oxofuran-2-acetate lyase (decyclizing), EC 5.5.1.2
   4-Carboxymuconolactone → 3-Carboxy-cis,cis-muconate + H+  (cytosol)
   Genes: ble:BleG1_1814

17. 4-Hydroxybenzoate,Nadph:Oxygen Oxidoreductase (3-Hydroxylating), EC 1.14.13.2, 1.14.13.33
   NADPH + O2 + H+ + 4-Hydroxybenzoate → H2O + NADP + Protocatechuate  (cytosol)
   Genes: phn:PAEH1_07150

18. Protocatechuate:oxygen 4,5-oxidoreductase (decyclizing), EC 1.13.11.8
   Protocatechuate + O2 → 4-Carboxy-2-hydroxymuconate semialdehyde + H+  (cytosol)
   Genes: phn:PAEH1_07115 or phn:PAEH1_07110

19. 4-Carboxy-2-Hydroxymuconate Semialdehyde Hemiacetal:Nadp+ 2-Oxidoreductase, EC 1.1.1.312, 1.2.1.45
   2-Hydroxy-2-hydropyrone-4,6-dicarboxylate + NADP ⇌ NADPH + H+ + 2-Pyrone-4,6-dicarboxylate  (cytosol)
   Genes: aaqu:D3M96_07050

20. 2-Hydroxy-2-hydropyrone-4,6-dicarboxylate:NAD+ 6-oxidoreductase, EC 1.1.1.312, 1.2.1.45
   2-Hydroxy-2-hydropyrone-4,6-dicarboxylate + NAD ⇌ NADH + H+ + 2-Pyrone-4,6-dicarboxylate  (cytosol)
   Genes: aaqu:D3M96_07050

Genes: phn:PAEH1_07115, phn:PAEH1_07110, rht:NT26_0603, phn:PAEH1_07120, dit:C3V38_16605, our:CEQ07_11120, fpl:Ferp_0905, our:CEQ07_11105, our:CEQ07_11110, phn:PAEH1_07125, bmd:BMD_3681, nda:Ndas_1131, phn:PAEH1_07135, our:CEQ07_11125, our:CEQ07_11085, our:CEQ07_11080, hoh:Hoch_5279, our:CEQ07_11090, ncu:F0U83_08835, our:CEQ07_11115, our:CEQ07_11070, nbl:GJV52_09150, our:CEQ07_00290, ble:BleG1_1814, phn:PAEH1_07150, our:CEQ07_11095, our:CEQ07_11075, aaqu:D3M96_07050